A KEGG organism pathway
Organism: Methanothermobacter sp. EMTCatA1 (Prokaryotes > Archaea > Methanobacteriota > Methanothermobacter)
Projected from a reference pathway through KEGG orthologs, so not all of it need apply to this organism.

## Reaction sequence 1
1. Pyruvate => (S)-2-Acetolactate. (S)-2-Acetolactate + CO2 <=> 2 Pyruvate (R00226, EC 2.2.1.6). Catalysed by acetolactate synthase I/II/III large subunit: ilvB_2 (tca_01394), ilvG (tca_01552); acetolactate synthase I/III small subunit: ilvH (tca_01393).
2. (S)-2-Acetolactate <=> 3-Hydroxy-3-methyl-2-oxobutanoic acid (R05071, EC 1.1.1.86). Catalysed by ketol-acid reductoisomerase: ilvC (tca_01392).
3. 3-Hydroxy-3-methyl-2-oxobutanoic acid <=> (R)-2,3-Dihydroxy-3-methylbutanoate. (R)-2,3-Dihydroxy-3-methylbutanoate + NADP+ <=> 3-Hydroxy-3-methyl-2-oxobutanoic acid + NADPH + H+ (R04440, EC 1.1.1.86). Catalysed by ketol-acid reductoisomerase: ilvC.
Alternative to steps 2-3: (S)-2-Acetolactate => (R)-2,3-Dihydroxy-3-methylbutanoate. (R)-2,3-Dihydroxy-3-methylbutanoate + NADP+ <=> (S)-2-Acetolactate + NADPH + H+ (R04439, EC 1.1.1.86). Catalysed by ketol-acid reductoisomerase: ilvC.
4. (R)-2,3-Dihydroxy-3-methylbutanoate => 3-Methyl-2-oxobutanoic acid. (R)-2,3-Dihydroxy-3-methylbutanoate <=> 3-Methyl-2-oxobutanoic acid + H2O (R04441, EC 4.2.1.9). Catalysed by dihydroxy-acid dehydratase: ilvD (tca_01399).
5. 3-Methyl-2-oxobutanoic acid => L-Valine. L-Valine + 2-Oxoglutarate <=> 3-Methyl-2-oxobutanoic acid + L-Glutamate (R01214, EC 2.6.1.42). Catalysed by branched-chain amino acid aminotransferase: ilvE (tca_01380).
6. New starting compound: 2-Oxobutanoate => (S)-2-Aceto-2-hydroxybutanoate. Pyruvate + 2-Oxobutanoate <=> (S)-2-Aceto-2-hydroxybutanoate + CO2 (R08648, EC 2.2.1.6). Catalysed by acetolactate synthase I/II/III large subunit: ilvB_2, ilvG; acetolactate synthase I/III small subunit: ilvH.
7. (S)-2-Aceto-2-hydroxybutanoate <=> (R)-3-Hydroxy-3-methyl-2-oxopentanoate (R05069, EC 1.1.1.86). Catalysed by ketol-acid reductoisomerase: ilvC.
8. (R)-3-Hydroxy-3-methyl-2-oxopentanoate <=> (R)-2,3-Dihydroxy-3-methylpentanoate. (R)-2,3-Dihydroxy-3-methylpentanoate + NADP+ <=> (R)-3-Hydroxy-3-methyl-2-oxopentanoate + NADPH + H+ (R05068, EC 1.1.1.86). Catalysed by ketol-acid reductoisomerase: ilvC.
9. (R)-2,3-Dihydroxy-3-methylpentanoate => (S)-3-Methyl-2-oxopentanoic acid. (R)-2,3-Dihydroxy-3-methylpentanoate <=> (S)-3-Methyl-2-oxopentanoic acid + H2O (R05070, EC 4.2.1.9). Catalysed by dihydroxy-acid dehydratase: ilvD.
10. (S)-3-Methyl-2-oxopentanoic acid => L-Isoleucine. L-Isoleucine + 2-Oxoglutarate <=> (S)-3-Methyl-2-oxopentanoic acid + L-Glutamate (R02199, EC 2.6.1.42). Catalysed by branched-chain amino acid aminotransferase: ilvE.

## Reaction sequence 2
1. Pyruvate => (R)-2-Methylmalate. Acetyl-CoA + Pyruvate + H2O <=> (R)-2-Methylmalate + CoA (R07399, EC 2.3.3.21). Catalysed by (R)-citramalate synthase: leuA_1 (tca_00693).
2. (R)-2-Methylmalate => 2-Methylmaleate. (R)-2-Methylmalate <=> 2-Methylmaleate + H2O (R03896, EC 4.2.1.35). Catalysed by 3-isopropylmalate/(R)-2-methylmalate dehydratase large subunit: dmdA_1 (tca_01339); 3-isopropylmalate/(R)-2-methylmalate dehydratase small subunit: DmdB_2 (tca_01340).
3. 2-Methylmaleate => D-erythro-3-Methylmalate. 2-Methylmaleate + H2O <=> D-erythro-3-Methylmalate (R03898, EC 4.2.1.35). Catalysed by 3-isopropylmalate/(R)-2-methylmalate dehydratase large subunit: dmdA_1; 3-isopropylmalate/(R)-2-methylmalate dehydratase small subunit: DmdB_2.
4. D-erythro-3-Methylmalate => 2-Oxobutanoate. 2-Oxobutanoate + CO2 + NADH + H+ <=> D-erythro-3-Methylmalate + NAD+ (R00994, EC 1.1.1.85). Catalysed by 3-isopropylmalate dehydrogenase: hicd_2 (tca_01341).

## Reaction sequence 3
1. 3-Methyl-2-oxobutanoic acid + Acetyl-CoA => alpha-Isopropylmalate. alpha-Isopropylmalate + CoA <=> Acetyl-CoA + 3-Methyl-2-oxobutanoic acid + H2O (R01213, EC 2.3.3.13). Catalysed by 2-isopropylmalate synthase: leuA_2 (tca_01427).
2. alpha-Isopropylmalate <=> (2R,3S)-3-Isopropylmalate. alpha-Isopropylmalate <=> 2-Isopropylmaleate + H2O (R03968, EC 4.2.1.33). Catalysed by 3-isopropylmalate/(R)-2-methylmalate dehydratase large subunit: dmdA_1; 3-isopropylmalate/(R)-2-methylmalate dehydratase small subunit: DmdB_2. Then: (2R,3S)-3-Isopropylmalate <=> 2-Isopropylmaleate + H2O (R04001, EC 4.2.1.33). Catalysed by 3-isopropylmalate/(R)-2-methylmalate dehydratase large subunit: dmdA_1; 3-isopropylmalate/(R)-2-methylmalate dehydratase small subunit: DmdB_2.
3. (2R,3S)-3-Isopropylmalate => 4-Methyl-2-oxopentanoate. (2R,3S)-3-Isopropylmalate + NAD+ <=> (2S)-2-Isopropyl-3-oxosuccinate + NADH + H+ (R04426, EC 1.1.1.85). Catalysed by 3-isopropylmalate dehydrogenase: hicd_2. Then: 4-Methyl-2-oxopentanoate + CO2 <=> (2S)-2-Isopropyl-3-oxosuccinate (R01652). Non-enzymatic.

## Further reactions
L-Leucine <=> 4-Methyl-2-oxopentanoate. L-Leucine + 2-Oxoglutarate <=> 4-Methyl-2-oxopentanoate + L-Glutamate (R01090, EC 2.6.1.42). Catalysed by branched-chain amino acid aminotransferase: ilvE.

The pathway described above: Valine, leucine and isoleucine biosynthesis - Methanothermobacter sp. EMTCatA1
KEGG pathway mete00290
Class: Metabolism > Amino acid metabolism

## Modules complete in this genome
Valine/isoleucine biosynthesis, pyruvate => valine / 2-oxobutanoate => isoleucine (M00019)
Isoleucine biosynthesis, pyruvate => 2-oxobutanoate (M00535)
Leucine biosynthesis, 2-oxoisovalerate => 2-oxoisocaproate (M00432)
